Menaquinone and Phylloquinone Biosynthesis in Staphylococcus aureus subsp. aureus MRSA252
Subsystem of Staphylococcus aureus subsp. aureus MRSA252 SEED model (ModelSEED/ProjectNotebooks), a genome-scale metabolic model of Staphylococcus aureus subsp. aureus MRSA252. It holds 8 reactions and 9 genes.

- Chorismate ⇌ Isochorismate in the cytosol. Chorismate hydroxymutase (EC 5.4.4.2), encoded by peg.2693.
- 2-Oxoglutarate + H+ + Isochorismate → CO2 + 2-Succinyl-5-enolpyruvyl-6-hydroxy-3-cyclohexene-1-carboxylate in the cytosol. 2-succinyl-5-enolpyruvyl-6-hydroxy-3-cyclohexene-1-carboxylate (EC 2.2.1.9), encoded by peg.951.
- 2-Succinyl-5-enolpyruvyl-6-hydroxy-3-cyclohexene-1-carboxylate → Pyruvate + SHCHC in the cytosol. 2-succinyl-6-hydroxy-2,4-cyclohexadiene-1-carboxylate synthase (EC 4.2.99.20), encoded by peg.952.
- SHCHC → H2O + Succinylbenzoate in the cytosol. O-succinylbenzoate-CoA synthase (EC 4.2.1.-), encoded by peg.1778.
- ATP + CoA + H+ + Succinylbenzoate → PPi + AMP + Succinylbenzoyl-CoA in the cytosol. O-Succinylbenzoate:CoA ligase (AMP-forming) (EC 6.2.1.26), encoded by peg.1779.
- H+ + Succinylbenzoyl-CoA → H2O + 1,4-Dihydroxy-2-naphthoyl-CoA in the cytosol. rxn05024 (EC 4.1.3.36), encoded by peg.953.
- 1-4-Dihydroxy-2-naphthoate + Phytyl diphosphate → CO2 + PPi + H+ + Demethylphylloquinone in the cytosol. rxn04673 (EC 2.5.1.-), encoded by peg.949.
- S-Adenosyl-L-methionine + Demethylphylloquinone → S-Adenosyl-homocysteine + H+ + Vitamin K1 in the cytosol. rxn04674 (EC 2.1.1.-), encoded by (peg.1400) or (peg.251).